# Glycolysis / Gluconeogenesis - Campylobacter jejuni subsp. jejuni YH001
KEGG pathway cjy00010
Organism: Campylobacter jejuni subsp. jejuni YH001 (Prokaryotes > Bacteria > Campylobacterota > Campylobacter)
Genes are placed on KEGG's reference pathway by orthology. The organism may not use every step.
Class: Metabolism > Carbohydrate metabolism

Gluconeogenesis, oxaloacetate => fructose-6P (module M00003, complete in this genome)
1. Oxaloacetate => Phosphoenolpyruvate. ATP + Oxaloacetate <=> ADP + Phosphoenolpyruvate + CO2 (R00341, EC 4.1.1.49). Catalysed by phosphoenolpyruvate carboxykinase (ATP): pckA (QZ67_00999).
2. Phosphoenolpyruvate <=> 2-Phospho-D-glycerate. 2-Phospho-D-glycerate <=> Phosphoenolpyruvate + H2O (R00658, EC 4.2.1.11). Catalysed by enolase 1/2/3: eno (QZ67_01807).
3. 2-Phospho-D-glycerate <=> 3-Phospho-D-glycerate (R01518, EC 5.4.2.12). Catalysed by 2,3-bisphosphoglycerate-independent phosphoglycerate mutase: gpmI (QZ67_00439).
4. 3-Phospho-D-glycerate <=> 3-Phospho-D-glyceroyl phosphate. ATP + 3-Phospho-D-glycerate <=> ADP + 3-Phospho-D-glyceroyl phosphate (R01512, EC 2.7.2.3). Catalysed by phosphoglycerate kinase: pgk (QZ67_01537).
5. 3-Phospho-D-glyceroyl phosphate <=> D-Glyceraldehyde 3-phosphate. D-Glyceraldehyde 3-phosphate + Orthophosphate + NAD+ <=> 3-Phospho-D-glyceroyl phosphate + NADH + H+ (R01061, EC 1.2.1.12). Catalysed by glyceraldehyde 3-phosphate dehydrogenase (phosphorylating): gap (QZ67_01538).
6. D-Glyceraldehyde 3-phosphate <=> Glycerone phosphate (R01015, EC 5.3.1.1). Catalysed by triosephosphate isomerase (TIM): tpiA (QZ67_01536).
7. Glycerone phosphate + D-Glyceraldehyde 3-phosphate <=> D-Fructose 1,6-bisphosphate. D-Fructose 1,6-bisphosphate <=> Glycerone phosphate + D-Glyceraldehyde 3-phosphate (R01068, EC 4.1.2.13). Catalysed by fructose-bisphosphate aldolase, class II: fbaA (QZ67_00612).
8. D-Fructose 1,6-bisphosphate => D-Fructose 6-phosphate. D-Fructose 1,6-bisphosphate + H2O <=> D-Fructose 6-phosphate + Orthophosphate (R00762, EC 3.1.3.11). Catalysed by fructose-1,6-bisphosphatase I: fbp (QZ67_00908).

Glycolysis (Embden-Meyerhof pathway), glucose => pyruvate (module M00001, partly present)
1. alpha-D-Glucose => alpha-D-Glucose 6-phosphate. Reaction R01786 or R02189 or R09085. No gene is listed for this step.
2. alpha-D-Glucose 6-phosphate <=> D-Fructose 6-phosphate (R13199, EC 5.3.1.9). Catalysed by glucose-6-phosphate isomerase: pgi (QZ67_01661).
3. D-Fructose 6-phosphate => D-Fructose 1,6-bisphosphate. Reaction R00756 or R05805. No gene is listed for this step.
4. D-Fructose 1,6-bisphosphate <=> Glycerone phosphate + D-Glyceraldehyde 3-phosphate. Reaction R01068 (fbaA), as in step 7 of module M00003.
5. Glycerone phosphate <=> D-Glyceraldehyde 3-phosphate. Reaction R01015 (tpiA), as in step 6 of module M00003.
6. D-Glyceraldehyde 3-phosphate <=> 3-Phospho-D-glyceroyl phosphate. Reaction R01061 (gap), as in step 5 of module M00003.
7. 3-Phospho-D-glyceroyl phosphate <=> 3-Phospho-D-glycerate. Reaction R01512 (pgk), as in step 4 of module M00003.
8. 3-Phospho-D-glycerate <=> 2-Phospho-D-glycerate. Reaction R01518 (gpmI), as in step 3 of module M00003.
9. 2-Phospho-D-glycerate <=> Phosphoenolpyruvate. Reaction R00658 (eno), as in step 2 of module M00003.
10. Phosphoenolpyruvate => Pyruvate. ATP + Pyruvate <=> ADP + Phosphoenolpyruvate (R00200, EC 2.7.1.40). Catalysed by pyruvate kinase: pyk (QZ67_00394).

Further reactions
- Pyruvate <=> Acetyl-CoA. 2 Reduced ferredoxin + Acetyl-CoA + CO2 + 2 H+ <=> 2 Oxidized ferredoxin + Pyruvate + CoA (R01196, EC 1.2.7.1, 1.2.7.11). Catalysed by 2-oxoglutarate/2-oxoacid ferredoxin oxidoreductase subunit alpha: oorA (QZ67_00546); 2-oxoglutarate/2-oxoacid ferredoxin oxidoreductase subunit beta: oorB (QZ67_00547); pyruvate-ferredoxin/flavodoxin oxidoreductase: nifJ (QZ67_01606).
- alpha-D-Glucose 6-phosphate <=> beta-D-Glucose 6-phosphate (R02739, EC 5.3.1.9). Catalysed by glucose-6-phosphate isomerase: pgi.
- alpha-D-Glucose 6-phosphate <=> beta-D-Fructose 6-phosphate (R02740, EC 5.3.1.9). Catalysed by glucose-6-phosphate isomerase: pgi.
- Acetate => Acetyl-CoA. ATP + Acetate + CoA <=> AMP + Diphosphate + Acetyl-CoA (R00235, EC 6.2.1.1). Catalysed by acetyl-CoA synthetase: acs (QZ67_01663).
- (S)-Lactate <=> Pyruvate. (S)-Lactate + NAD+ <=> Pyruvate + NADH + H+ (R00703, EC 1.1.1.27). Catalysed by L-lactate dehydrogenase: ldh (QZ67_01242).
- Ethanol <=> Acetaldehyde. Ethanol + NADP+ <=> Acetaldehyde + NADPH + H+ (R00746, EC 1.1.1.2). Catalysed by alcohol dehydrogenase (NADP+): QZ67_01674.

Modules complete in this genome
- Glycolysis, core module involving three-carbon compounds (M00002)
- Gluconeogenesis, oxaloacetate => fructose-6P (M00003)
- Pyruvate oxidation, pyruvate => acetyl-CoA (M00307)
